5'-Deoxyadenosine salvage in an organism or community that the file does not name
Subsystem of Model Exported from COBRA Toolbox (emilpaulitz/PCM), a genome-scale metabolic model of an organism or community that the file does not name. It holds 3 reactions and 1 gene.

- Orthophosphate + 2 H+, proton + 5'-Deoxyadenosine → Adenine + 5-Deoxyribose-1-phosphate in the chloroplast. 5'-Deoxyadenosine phosphorylase, encoded by At5g53850.
- 5-Deoxyribose-1-phosphate → 5-Deoxy-D-ribulose 1-phosphate in the chloroplast. D-5-Deoxyribose 1-phosphate isomerase, encoded by At5g53850.
- 5-Deoxy-D-ribulose 1-phosphate ⇌ 2 H+, proton + Dihydroxyacetone phosphate + Acetaldehyde in the chloroplast. 5-deoxy-D-ribulose 1-phosphate acetaldehyde-lyase (glycerone-phosphate-forming) (EC 4.1.2.62), encoded by At5g53850.